Tyrosine metabolism in Pseudoalteromonas haloplanktis (strain TAC 125)
Subsystem of Path2Models BMID000000141809, a genome-scale metabolic model of Pseudoalteromonas haloplanktis (strain TAC 125). It holds 16 reactions and 27 genes.
The model assigns no subsystems; reactions are grouped by the KEGG pathway of their KEGG reaction, so a group may be only a fragment of its pathway. Arrows are two-way because the pipeline did not curate directions.

- 2 H(+) + succinate(2-) + NADPH ⇌ 4-oxobutanoate + H2O + NADP(+) in the intracellular. Succinate-semialdehyde:NADP+ oxidoreductase (EC 1.2.1.16, 1.2.1.79), encoded by PSHAa1590 or PSHAa2402 or PSHAa2665 or MetaCyc_GJIU_1623_MONOMER or MetaCyc_GJIU_2456_MONOMER or MetaCyc_GJIU_2720_MONOMER.
- 2 H(+) + NADH(2-) + succinate(2-) ⇌ 4-oxobutanoate + H2O + NAD(+) in the intracellular. Succinate-semialdehyde:NAD+ oxidoreductase (EC 1.2.1.16, 1.2.1.24), encoded by PSHAa1590 or PSHAa2402 or PSHAa2665.
- 3,4-dihydroxyphenylethyleneglycol + NAD(+) ⇌ H(+) + NADH(2-) + 3,4-dihydroxymandelaldehyde in the intracellular. 3,4-dihydroxyphenylethyleneglycol:NAD+ oxidoreductase (EC 1.1.1.1), encoded by PSHAa1386 or PSHAa1488 or PSHAa2213 or PSHAb0511 or MetaCyc_GJIU_586_MONOMER or MetaCyc_GJIU_3572_MONOMER or MetaCyc_GJIU_1523_MONOMER or MetaCyc_GJIU_2270_MONOMER.
- H(+) + H(+) + NADH(2-) + 3,4-dihydroxymandelate ⇌ 3,4-dihydroxymandelaldehyde + H2O + NAD(+) in the intracellular. 3,4-Dihydroxymandelaldehyde:NAD+ oxidoreductase (EC 1.2.1.3, 1.2.1.5), encoded by MetaCyc_GJIU_3286_MONOMER.
- H(+) + NADH(2-) + (4-hydroxyphenyl)acetaldehyde ⇌ 2-(4-hydroxyphenyl)ethanol + NAD(+) in the intracellular. 4-Hydroxyphenylethanol:NAD+ oxidoreductase (EC 1.1.1.1, 1.1.1.90), encoded by MetaCyc_GJIU_586_MONOMER or MetaCyc_GJIU_3572_MONOMER or MetaCyc_GJIU_1523_MONOMER or MetaCyc_GJIU_2270_MONOMER.
- 2 H(+) + NADH(2-) + (3,4-dihydroxyphenyl)acetate ⇌ 3,4-dihydroxyphenylacetaldehyde + H2O + NAD(+) in the intracellular. 3,4-Dihydroxyphenylacetaldehyde:NAD+ oxidoreductase (EC 1.2.1.29, 1.2.1.3, 1.2.1.5), encoded by MetaCyc_GJIU_3286_MONOMER.
- 2 H(+) + NADH(2-) + vanillylmandelate ⇌ 3-methoxy-4-hydroxyphenylglycolaldehyde + H2O + NAD(+) in the intracellular. 3-Methoxy-4-hydroxyphenylglycolaldehyde:NAD+ oxidoreductase (EC 1.2.1.3, 1.2.1.5), encoded by MetaCyc_GJIU_3286_MONOMER.
- 3-maleylpyruvate ⇌ 3-fumarylpyruvate in the intracellular. 3-Maleylpyruvate cis-trans-isomerase (EC 5.2.1.2, 5.2.1.4), encoded by PSHAb0337.
- H(+) + 4-maleylacetoacetate ⇌ homogentisate + dioxygen in the intracellular. Homogentisate:oxygen 1,2-oxidoreductase (decyclizing) (EC 1.13.11.5), encoded by PSHAb0338 or MetaCyc_GJIU_3402_MONOMER.
- CO(2) + homogentisate ⇌ 3-(4-hydroxyphenyl)pyruvate + dioxygen in the intracellular. 4-Hydroxyphenylpyruvate:oxygen oxidoreductase (hydroxylating,decarboxylating) (EC 1.13.11.27), encoded by PSHAa2168 or MetaCyc_GJIU_2225_MONOMER.
- 2-oxoglutarate + L-tyrosine zwitterion ⇌ 3-(4-hydroxyphenyl)pyruvate + L-glutamate in the intracellular. L-tyrosine:2-oxoglutarate aminotransferase (EC 2.6.1.1, 2.6.1.5, 2.6.1.57, 2.6.1.9), encoded by PSHAa0956 or PSHAb0492.
- H(+) + H2O + dioxygen + L-tyrosine zwitterion ⇌ H(+) + NH4(+) + 3-(4-hydroxyphenyl)pyruvate + hydrogen peroxide in the intracellular. L-Tyrosine:oxygen oxidoreductase (deaminating) (EC 1.4.3.2), encoded by PSHAa0956 or PSHAb0492.
- pyruvate + L-tyrosine zwitterion ⇌ 3-(4-hydroxyphenyl)pyruvate + L-alanine zwitterion in the intracellular. L-tyrosine:pyruvate aminotransferase (EC 2.6.1.58), encoded by PSHAa0956 or PSHAb0492.
- (3E)-5-oxopent-3-ene-1,2,5-tricarboxylate ⇌ 5-Carboxy-2-oxohept-3-enedioate in the intracellular. 5-Carboxymethyl-2-hydroxymuconate delta2,delta4-2-oxo,delta3-isomerase (EC 5.3.3.10), encoded by PSHAa0329.
- 4-maleylacetoacetate ⇌ 4-fumarylacetoacetate(2-) in the intracellular. 4-Maleylacetoacetate cis-trans-isomerase (EC 5.2.1.2), encoded by MetaCyc_GJIU_2582_MONOMER.
- H2O + 4-fumarylacetoacetate(2-) ⇌ H(+) + acetoacetate + fumarate(2-) in the intracellular. 4-fumarylacetoacetate fumarylhydrolase (EC 3.7.1.2), encoded by PSHAa2169 or MetaCyc_GJIU_2447_MONOMER or MetaCyc_GJIU_2226_MONOMER.